Ascorbate and aldarate metabolism in Enterococcus faecalis T2
Subsystem of AGORA2 Enterococcus faecalis T2, a genome-scale metabolic model of Enterococcus faecalis T2, version 2.01. It holds 3 reactions and 4 genes.

reaction | equation | compartment | EC | gene rule | PMID
ASCBPL: L-ascorbate 6-phosphate lactonase | L-ascorbate-6-phosphate + H2O → 3-keto-L-gulonate-6-phosphate + H+ | cytosol | 3.1.1.- | EFBG_RS22375 | -
GALCTD: galactarate dehydratase | D-Galactarate → 5-Dehydro-4-deoxy-D-glucarate + H2O | cytosol | 4.2.1.42 | WP_002359895.1 or EFBG_RS18105 | -
LGCN14LACH: L-Gulono-1,4-lactone lactonohydrolase | L-gulono-1,4-lactone + H2O ⇌ L-gulonate + H+ | cytosol | - | WP_002359364.1 | -